1261063.4 (emmamglass/bacterialvaginosis_interactions): Valine, leucine and isoleucine degradation
Organism: Gardnerella pickettii JCP8017B
4 reactions and 3 genes.
The model file names no subsystems; reactions are grouped by the subsystem or pathway that their identifiers have in BiGG, VMH, KEGG or MetaCyc, so a group may be only a fragment of its pathway.
Identifiers like gvh:HMPREF9231_0304 are KEGG genes, often of other species, which seem to stand in for this genome's matching genes.

reaction | equation | compartment | EC | gene rule | PMID
Propionyl-Coa Carboxylase | ATP + Propionyl-CoA + H2CO3 → D-methylmalonyl-CoA + ADP + Phosphate + H+ | cytosol | 6.4.1.3 | gvh:HMPREF9231_0304 or gvg:HMPREF0421_21230 | -
Valine Transaminase | 2-Oxoglutarate + L-Valine ⇌ L-Glutamate + 3-Methyl-2-oxobutanoate | cytosol | 2.6.1.42, 2.6.1.6 | gvh:HMPREF9231_0841 | -
Isoleucine Transaminase | L-Isoleucine + 2-Oxoglutarate ⇌ 3MOP + L-Glutamate | cytosol | 2.6.1.42 | gvh:HMPREF9231_0841 | -
BRANCHED-CHAINAMINOTRANSFERLEU-RXN | L-Leucine + 2-Oxoglutarate ⇌ 4MOP + L-Glutamate | cytosol | 2.6.1.42, 2.6.1.6, 2.6.1.67 | gvh:HMPREF9231_0841 | -

Genes: gvh:HMPREF9231_0304, gvg:HMPREF0421_21230, gvh:HMPREF9231_0841